iYali4_corr (SysBioChalmers/Yarrowia_Multifactor): Pyruvate metabolism
Organism: Yarrowia lipolytica CLIB122
13 reactions and 15 genes.

- 2 acetyl-CoA[cy] ⇌ coenzyme A[cy] + acetoacetyl-CoA[cy]. acetyl-CoA C-acetyltransferase, encoded by YALI0B08536g.
- 2 acetyl-CoA[mi] ⇌ coenzyme A[mi] + acetoacetyl-CoA[mi]. acetyl-CoA C-acetyltransferase, encoded by YALI0E11099g.
- H2O[mi] + acetyl-CoA[mi] → H+_p+1[mi] + coenzyme A[mi] + acetate[mi]. acetyl-CoA hydrolase, encoded by YALI0E30965g.
- H2O[mi] + (R)-S-lactoylglutathione[mi] → (R)-lactate[mi] + H+_p+1[mi] + glutathione[mi]. hydroxyacylglutathione hydrolase, encoded by YALI0D06974g.
- 2 ferricytochrome c[mi] + (R)-lactate[mi] → 2 ferrocytochrome c[mi] + pyruvate[mi]. (R)-lactate:ferricytochrome-c 2-oxidoreductase, encoded by YALI0E03212g and YALI0D09273g.
- NAD[mi] + (S)-malate[mi] → pyruvate[mi] + NADH[mi] + carbon dioxide[mi]. malic enzyme (NADP), encoded by YALI0E18634g.
- (R)-lactate[cy] + 2 ferricytochrome c[mi] → 2 ferrocytochrome c[mi] + pyruvate[cy]. (R)-lactate:ferricytochrome-c 2-oxidoreductase, encoded by (YALI0D09273g and YALI0E03212g) or (YALI0C06446g).
- pyruvate[cy] + H+_p+1[cy] → carbon dioxide[cy] + acetaldehyde[cy]. pyruvate decarboxylase, encoded by YALI0D10131g.
- 2 ferricytochrome c[mi] + (S)-lactate[cy] → 2 ferrocytochrome c[mi] + pyruvate[cy]. (S)-lactate:ferricytochrome-c 2-oxidoreductase, encoded by YALI0E03212g and YALI0D09273g.
- H2O[cy] + (R)-S-lactoylglutathione[cy] → (R)-lactate[cy] + H+_p+1[cy] + glutathione[cy]. hydroxyacylglutathione hydrolase, encoded by YALI0D06974g.
- H+_p+1[cy] + NADPH[cy] + methylglyoxal[cy] → NADP(+)[cy] + (S)-lactaldehyde[cy]. L-lactaldehyde:NADP+ 1-oxidoreductase, encoded by YALI0D07634g or YALI0D07062g or YALI0D12386g or YALI0F09097g or YALI0F24937g.
- H2O[cy] + NAD[cy] + (S)-lactaldehyde[cy] → (S)-lactate[cy] + 2 H+_p+1[cy] + NADH[cy]. lactaldehyde dehydrogenase, no gene assigned.
- methylglyoxal[cy] + glutathione[cy] → (R)-S-lactoylglutathione[cy]. lactoylglutathione lyase, encoded by YALI0E24057g.

Genes: YALI0D09273g, YALI0E03212g, YALI0C06446g, YALI0B08536g, YALI0E11099g, YALI0E30965g, YALI0D06974g, YALI0D07634g, YALI0D07062g, YALI0D12386g, YALI0F09097g, YALI0F24937g, YALI0E24057g, YALI0E18634g, YALI0D10131g